Fatty acid synthesis in Streptococcus agalactiae CCUG 37736
Subsystem of AGORA2 Streptococcus agalactiae CCUG 37736, a genome-scale metabolic model of Streptococcus agalactiae CCUG 37736, version 2.01. It holds 120 reactions and 9 genes.

1. 10-methyl-undecanoyl-ACPmalonyl-[acyl-carrier-protein] C-acyltransferase (decarboxylating), EC 2.3.1.41
   10-methyl-undecanoyl-ACP + H+ + Malonyl-[acyl-carrier protein] → 12-methyl-3-oxo-tridecanoyl-ACP + acyl carrier protein + CO2  (cytosol)
   Genes: (SAG0059_RS118960 or SAG0059_RS113715) and SAG0059_RS118935

2. 12-methyl-3-oxo-tridecanoyl-ACPNADP+ oxidoreductase, EC 1.1.1.100
   12-methyl-3-oxo-tridecanoyl-ACP + H+ + NADPH ⇌ 12-methyl-3-hydroxy-tridecanoyl-ACP + NADP+  (cytosol)
   Genes: SAG0059_RS118955 or SAG0059_RS113750

3. 12-methyl-tridecanoyl-ACPmalonyl-[acyl-carrier-protein] C-acyltransferase (decarboxylating), EC 2.3.1.41
   12-methyl-tridecanoyl-ACP + H+ + Malonyl-[acyl-carrier protein] → 14-methyl-3-oxo-pentadecanoyl-ACP + acyl carrier protein + CO2  (cytosol)
   Genes: SAG0059_RS118935 and (SAG0059_RS113715 or SAG0059_RS118960)

4. 14-methyl-3-oxo-pentadecanoyl-ACPNADP+ oxidoreductase, EC 1.1.1.100
   14-methyl-3-oxo-pentadecanoyl-ACP + H+ + NADPH ⇌ 14-methyl-3-hydroxy-pentadecanoyl-ACP + NADP+  (cytosol)
   Genes: SAG0059_RS118955 or SAG0059_RS113750

5. 2-methylpropionyl-ACPmalonyl-[acyl-carrier-protein] C-acyltransferase (decarboxylating), EC 2.3.1.41
   2-methylpropionyl-ACP,isobutyryl-ACP + H+ + Malonyl-[acyl-carrier protein] → 4-methyl-3-oxo-pentanoyl-ACP + acyl carrier protein + CO2  (cytosol)
   Genes: SAG0059_RS118935 and (SAG0059_RS118960 or SAG0059_RS113715)

6. 4-methyl-3-oxo-pentanoyl-ACPNADP+ oxidoreductase, EC 1.1.1.100
   4-methyl-3-oxo-pentanoyl-ACP + H+ + NADPH ⇌ 4-methyl-3-hydroxy-pentanoyl-ACP + NADP+  (cytosol)
   Genes: SAG0059_RS113750 or SAG0059_RS118955

7. 3-methylbutanoyl-ACPmalonyl-[acyl-carrier-protein] C-acyltransferase (decarboxylating), EC 2.3.1.41
   3-methylbutanoyl-ACP,isovaleryl-ACP + H+ + Malonyl-[acyl-carrier protein] → 5-methyl-3-oxo-hexanoyl-ACP + acyl carrier protein + CO2  (cytosol)
   Genes: SAG0059_RS118935 and (SAG0059_RS113715 or SAG0059_RS118960)

8. 5-methyl-3-oxo-hexanoyl-ACPNADP+ oxidoreductase, EC 1.1.1.100
   5-methyl-3-oxo-hexanoyl-ACP + H+ + NADPH ⇌ 5-methyl-3-hydroxy-hexanoyl-ACP + NADP+  (cytosol)
   Genes: SAG0059_RS113750 or SAG0059_RS118955

9. 5-methyl-3-hydroxy-hexanoyl-ACP hydro-lyase, EC 4.2.1.59
   5-methyl-3-hydroxy-hexanoyl-ACP → 5-methyl-trans-hex-2-enoyl-ACP + H2O  (cytosol)

10. 5mthex2eACP[c][e]:nad[c]P+ oxidoreductase (A-specific), EC 1.3.1.10
   5-methyl-trans-hex-2-enoyl-ACP + H+ + NADPH → 5-methyl-hexanoyl-ACP + NADP+  (cytosol)

11. 5-methyl-hexanoyl-ACPmalonyl-[acyl-carrier-protein] C-acyltransferase (decarboxylating), EC 2.3.1.41
   5-methyl-hexanoyl-ACP + H+ + Malonyl-[acyl-carrier protein] → 7-methyl-3-oxo-octanoyl-ACP + acyl carrier protein + CO2  (cytosol)
   Genes: (SAG0059_RS118960 or SAG0059_RS113715) and SAG0059_RS118935

12. 7-methyl-3-oxo-octanoyl-ACPNADP+ oxidoreductase, EC 1.1.1.100
   7-methyl-3-oxo-octanoyl-ACP + H+ + NADPH ⇌ 7-methyl-3-hydroxy-octanoyl-ACP + NADP+  (cytosol)
   Genes: SAG0059_RS113750 or SAG0059_RS118955

13. 7-methyl-3-hydroxy-octanoyl-ACP hydro-lyase, EC 4.2.1.59
   7-methyl-3-hydroxy-octanoyl-ACP → 7-methyl-trans-oct-2-enoyl-ACP + H2O  (cytosol)

14. 7mtoct2eACP[c][e]:nad[c]P+ oxidoreductase (A-specific), EC 1.3.1.10
   7-methyl-trans-oct-2-enoyl-ACP + H+ + NADPH → 7-methyl-octanoyl-ACP + NADP+  (cytosol)

15. 7-methyl-octanoyl-ACPmalonyl-[acyl-carrier-protein] C-acyltransferase (decarboxylating), EC 2.3.1.41
   7-methyl-octanoyl-ACP + H+ + Malonyl-[acyl-carrier protein] → 9-methyl-3-oxo-decanoyl-ACP + acyl carrier protein + CO2  (cytosol)
   Genes: (SAG0059_RS118960 or SAG0059_RS113715) and SAG0059_RS118935

16. 9-methyl-3-oxo-decanoyl-ACPNADP+ oxidoreductase, EC 1.1.1.100
   9-methyl-3-oxo-decanoyl-ACP + H+ + NADPH ⇌ 9-methyl-3-hydroxy-decanoyl-ACP + NADP+  (cytosol)
   Genes: SAG0059_RS113750 or SAG0059_RS118955

17. 9-methyl-3-hydroxy-decanoyl-ACP hydro-lyase, EC 4.2.1.59
   9-methyl-3-hydroxy-decanoyl-ACP → 9-methyl-trans-dec-2-enoyl-ACP + H2O  (cytosol)

18. 9-methyl-trans-dec-2-enoyl-ACPNAD+ oxidoreductase (A-specific), EC 1.3.1.9
   9-methyl-trans-dec-2-enoyl-ACP + H+ + NADH → 9-methyl-decanoyl-ACP + NAD+  (cytosol)

19. 9-methyl-decanoyl-ACPmalonyl-[acyl-carrier-protein] C-acyltransferase (decarboxylating), EC 2.3.1.41
   9-methyl-decanoyl-ACP + H+ + Malonyl-[acyl-carrier protein] → 11-methyl-3-oxo-dodecanoyl-ACP + acyl carrier protein + CO2  (cytosol)
   Genes: SAG0059_RS118935 and (SAG0059_RS118960 or SAG0059_RS113715)

20. 11-methyl-3-oxo-dodecanoyl-ACPNADP+ oxidoreductase, EC 1.1.1.100
   11-methyl-3-oxo-dodecanoyl-ACP + H+ + NADPH ⇌ 11-methyl-3-hydroxy-dodecanoyl-ACP + NADP+  (cytosol)
   Genes: SAG0059_RS118955 or SAG0059_RS113750

21. 11-methyl-3-hydroxy-dodecanoyl-ACP hydro-lyase, EC 4.2.1.59
   11-methyl-3-hydroxy-dodecanoyl-ACP → 11-methyl-trans-dodec-2-enoyl-ACP + H2O  (cytosol)

22. 11-methyl-trans-dodec-2-enoyl-ACPNAD+ oxidoreductase (A-specific), EC 1.3.1.9
   11-methyl-trans-dodec-2-enoyl-ACP + H+ + NADH → 11-methyl-dodecanoyl-ACP + NAD+  (cytosol)

23. 11-methyl-dodecanoyl-ACPmalonyl-[acyl-carrier-protein] C-acyltransferase (decarboxylating), EC 2.3.1.41
   11-methyl-dodecanoyl-ACP + H+ + Malonyl-[acyl-carrier protein] → 13-methyl-3-oxo-tetra-decanoyl-ACP + acyl carrier protein + CO2  (cytosol)
   Genes: (SAG0059_RS113715 or SAG0059_RS118960) and SAG0059_RS118935

24. 13-methyl-3-oxo-tetra-decanoyl-ACPNADP+ oxidoreductase, EC 1.1.1.100
   13-methyl-3-oxo-tetra-decanoyl-ACP + H+ + NADPH ⇌ 13-methyl-3-hydroxy-tetra-decanoyl-ACP + NADP+  (cytosol)
   Genes: SAG0059_RS118955 or SAG0059_RS113750

25. 13-methyl-3-hydroxy-tetra-decanoyl-ACP hydro-lyase, EC 4.2.1.59
   13-methyl-3-hydroxy-tetra-decanoyl-ACP → 13-methyl-trans-tetra-dec-2-enoyl-ACP + H2O  (cytosol)

26. 13-methyl-trans-tetra-dec-2-enoyl-ACPNAD+ oxidoreductase (A-specific), EC 1.3.1.9
   13-methyl-trans-tetra-dec-2-enoyl-ACP + H+ + NADH → 13-methyl-tetra-decanoyl-ACP + NAD+  (cytosol)

27. 13-methyl-tetra-decanoyl-ACPmalonyl-[acyl-carrier-protein] C-acyltransferase (decarboxylating), EC 2.3.1.41
   13-methyl-tetra-decanoyl-ACP + H+ + Malonyl-[acyl-carrier protein] → 15-methyl-3-oxo-hexa-decanoyl-ACP + acyl carrier protein + CO2  (cytosol)
   Genes: (SAG0059_RS113715 or SAG0059_RS118960) and SAG0059_RS118935

28. 15-methyl-3-oxo-hexa-decanoyl-ACPNADP+ oxidoreductase, EC 1.1.1.100
   15-methyl-3-oxo-hexa-decanoyl-ACP + H+ + NADPH ⇌ 15-methyl-3-hydroxy-hexa-decanoyl-ACP + NADP+  (cytosol)
   Genes: SAG0059_RS118955 or SAG0059_RS113750

29. 15-methyl-3-hydroxy-hexa-decanoyl-ACP hydro-lyase, EC 4.2.1.59
   15-methyl-3-hydroxy-hexa-decanoyl-ACP → 15-methyl-trans-hexa-dec-2-enoyl-ACP + H2O  (cytosol)

30. 15mtpalm2eACP[c][e]:nad[c]P+ oxidoreductase (A-specific), EC 1.3.1.10
   15-methyl-trans-hexa-dec-2-enoyl-ACP + H+ + NADPH → 15-methyl-hexa-decanoyl-ACP + NADP+  (cytosol)

31. 4-methyl-3-oxo-hexanoyl-ACPmalonyl-[acyl-carrier-protein] C-acyltransferase (decarboxylating), EC 2.3.1.41
   2-methylbutanoyl-ACP,2-methylbutyryl-ACP + H+ + Malonyl-[acyl-carrier protein] → 4-methyl-3-oxo-hexanoyl-ACP + acyl carrier protein + CO2  (cytosol)
   Genes: SAG0059_RS118935 and (SAG0059_RS118960 or SAG0059_RS113715)

32. 4-methyl-3-oxo-hexanoyl-ACPNADP+ oxidoreductase, EC 1.1.1.100
   4-methyl-3-oxo-hexanoyl-ACP + H+ + NADPH ⇌ 4-methyl-3-hydroxy-hexanoyl-ACP + NADP+  (cytosol)
   Genes: SAG0059_RS113750 or SAG0059_RS118955

33. 4-methyl-3-hydroxy-hexanoyl-ACP hydro-lyase, EC 4.2.1.59
   4-methyl-3-hydroxy-hexanoyl-ACP → 4-methyl-trans-hex-2-enoyl-ACP + H2O  (cytosol)

34. 4mthex2eACP[c][e]:nad[c]P+ oxidoreductase (A-specific), EC 1.3.1.10
   4-methyl-trans-hex-2-enoyl-ACP + H+ + NADPH → 4-methyl-hexanoyl-ACP + NADP+  (cytosol)

35. 4-methyl-hexanoyl-ACPmalonyl-[acyl-carrier-protein] C-acyltransferase (decarboxylating), EC 2.3.1.41
   4-methyl-hexanoyl-ACP + H+ + Malonyl-[acyl-carrier protein] → 6-methyl-3-oxo-octanoyl-ACP + acyl carrier protein + CO2  (cytosol)
   Genes: (SAG0059_RS113715 or SAG0059_RS118960) and SAG0059_RS118935

36. 6-methyl-3-oxo-octanoyl-ACPNADP+ oxidoreductase, EC 1.1.1.100
   6-methyl-3-oxo-octanoyl-ACP + H+ + NADPH ⇌ 6-methyl-3-hydroxy-octanoyl-ACP + NADP+  (cytosol)
   Genes: SAG0059_RS113750 or SAG0059_RS118955

37. 6-methyl-3-hydroxy-octanoyl-ACP hydro-lyase, EC 4.2.1.59
   6-methyl-3-hydroxy-octanoyl-ACP → 6-methyl-trans-oct-2-enoyl-ACP + H2O  (cytosol)

38. 6-methyl-trans-oct-2-enoyl-ACPNAD+ oxidoreductase (A-specific), EC 1.3.1.9
   6-methyl-trans-oct-2-enoyl-ACP + H+ + NADH → 6-methyl-octanoyl-ACP + NAD+  (cytosol)

39. 6-methyl-octanoyl-ACPmalonyl-[acyl-carrier-protein] C-acyltransferase (decarboxylating), EC 2.3.1.41
   6-methyl-octanoyl-ACP + H+ + Malonyl-[acyl-carrier protein] → 8-methyl-3-oxo-decanoyl-ACP + acyl carrier protein + CO2  (cytosol)
   Genes: SAG0059_RS118935 and (SAG0059_RS118960 or SAG0059_RS113715)

40. 8-methyl-3-oxo-decanoyl-ACPNADP+ oxidoreductase, EC 1.1.1.100
   8-methyl-3-oxo-decanoyl-ACP + H+ + NADPH ⇌ 8-methyl-3-hydroxy-decanoyl-ACP + NADP+  (cytosol)
   Genes: SAG0059_RS118955 or SAG0059_RS113750

41. 8-methyl-3-hydroxy-decanoyl-ACP hydro-lyase, EC 4.2.1.59
   8-methyl-3-hydroxy-decanoyl-ACP → 8-methyl-trans-dec-2-enoyl-ACP + H2O  (cytosol)

42. 8-methyl-trans-dec-2-enoyl-ACPNAD+ oxidoreductase (A-specific), EC 1.3.1.9
   8-methyl-trans-dec-2-enoyl-ACP + H+ + NADH → 8-methyl-decanoyl-ACP + NAD+  (cytosol)

43. 8-methyl-decanoyl-ACPmalonyl-[acyl-carrier-protein] C-acyltransferase (decarboxylating), EC 2.3.1.41
   8-methyl-decanoyl-ACP + H+ + Malonyl-[acyl-carrier protein] → 10-methyl-3-oxo-dodecanoyl-ACP + acyl carrier protein + CO2  (cytosol)
   Genes: SAG0059_RS118935 and (SAG0059_RS118960 or SAG0059_RS113715)

44. 10-methyl-3-oxo-dodecanoyl-ACPNADP+ oxidoreductase, EC 1.1.1.100
   10-methyl-3-oxo-dodecanoyl-ACP + H+ + NADPH ⇌ 10-methyl-3-hydroxy-dodecanoyl-ACP + NADP+  (cytosol)
   Genes: SAG0059_RS113750 or SAG0059_RS118955

45. 10-methyl-3-hydroxy-dodecanoyl-ACP hydro-lyase, EC 4.2.1.59
   10-methyl-3-hydroxy-dodecanoyl-ACP → 10-methyl-trans-dodec-2-enoyl-ACP + H2O  (cytosol)

46. 10mtddec2eACP[c][e]:nad[c]P+ oxidoreductase (A-specific), EC 1.3.1.10
   10-methyl-trans-dodec-2-enoyl-ACP + H+ + NADPH → 10-methyl-dodecanoyl-ACP + NADP+  (cytosol)

47. 10-methyl-dodecanoyl-ACPmalonyl-[acyl-carrier-protein] C-acyltransferase (decarboxylating), EC 2.3.1.41
   10-methyl-dodecanoyl-ACP + H+ + Malonyl-[acyl-carrier protein] → 12-methyl-3-oxo-tetra-decanoyl-ACP + acyl carrier protein + CO2  (cytosol)
   Genes: (SAG0059_RS118960 or SAG0059_RS113715) and SAG0059_RS118935

48. 12-methyl-3-oxo-tetra-decanoyl-ACPNADP+ oxidoreductase, EC 1.1.1.100
   12-methyl-3-oxo-tetra-decanoyl-ACP + H+ + NADPH ⇌ 12-methyl-3-hydroxy-tetra-decanoyl-ACP + NADP+  (cytosol)
   Genes: SAG0059_RS118955 or SAG0059_RS113750

49. 12-methyl-3-hydroxy-tetra-decanoyl-ACP hydro-lyase, EC 4.2.1.59
   12-methyl-3-hydroxy-tetra-decanoyl-ACP → 12-methyl-trans-tetra-dec-2-enoyl-ACP + H2O  (cytosol)

50. 12-methyl-trans-tetra-dec-2-enoyl-ACPNAD+ oxidoreductase (A-specific), EC 1.3.1.9
   12-methyl-trans-tetra-dec-2-enoyl-ACP + H+ + NADH → 12-methyl-tetra-decanoyl-ACP + NAD+  (cytosol)

51. 12-methyl-tetra-decanoyl-ACPmalonyl-[acyl-carrier-protein] C-acyltransferase (decarboxylating), EC 2.3.1.41
   12-methyl-tetra-decanoyl-ACP + H+ + Malonyl-[acyl-carrier protein] → 14-methyl-3-oxo-hexa-decanoyl-ACP + acyl carrier protein + CO2  (cytosol)
   Genes: (SAG0059_RS118960 or SAG0059_RS113715) and SAG0059_RS118935

52. 14-methyl-3-oxo-hexa-decanoyl-ACPNADP+ oxidoreductase, EC 1.1.1.100
   14-methyl-3-oxo-hexa-decanoyl-ACP + H+ + NADPH ⇌ 14-methyl-3-hydroxy-hexa-decanoyl-ACP + NADP+  (cytosol)
   Genes: SAG0059_RS113750 or SAG0059_RS118955

53. 14-methyl-3-hydroxy-hexa-decanoyl-ACP hydro-lyase, EC 4.2.1.59
   14-methyl-3-hydroxy-hexa-decanoyl-ACP → 14-methyl-trans-hexa-dec-2-enoyl-ACP + H2O  (cytosol)

54. 14-methyl-trans-hexa-dec-2-enoyl-ACPNAD+ oxidoreductase (A-specific), EC 1.3.1.9
   14-methyl-trans-hexa-dec-2-enoyl-ACP + H+ + NADH → 14-methyl-hexa-decanoyl-ACP + NAD+  (cytosol)

55. 4-methyl-pentanoyl-ACPmalonyl-[acyl-carrier-protein] C-acyltransferase (decarboxylating), EC 2.3.1.41
   4-methyl-pentanoyl-ACP + H+ + Malonyl-[acyl-carrier protein] → 6-methyl-3-oxo-heptanoyl-ACP + acyl carrier protein + CO2  (cytosol)
   Genes: (SAG0059_RS118960 or SAG0059_RS113715) and SAG0059_RS118935

56. 6-methyl-3-oxo-heptanoyl-ACPNADP+ oxidoreductase, EC 1.1.1.100
   6-methyl-3-oxo-heptanoyl-ACP + H+ + NADPH ⇌ 6-methyl-3-hydroxy-heptanoyl-ACP + NADP+  (cytosol)
   Genes: SAG0059_RS118955 or SAG0059_RS113750

57. 6-methyl-heptanoyl-ACPmalonyl-[acyl-carrier-protein] C-acyltransferase (decarboxylating), EC 2.3.1.41
   6-methyl-heptanoyl-ACP + H+ + Malonyl-[acyl-carrier protein] → 8-methyl-3-oxo-nonanoyl-ACP + acyl carrier protein + CO2  (cytosol)
   Genes: (SAG0059_RS113715 or SAG0059_RS118960) and SAG0059_RS118935

58. 8-methyl-3-oxo-nonanoyl-ACPNADP+ oxidoreductase, EC 1.1.1.100
   8-methyl-3-oxo-nonanoyl-ACP + H+ + NADPH ⇌ 8-methyl-3-hydroxy-nonanoyl-ACP + NADP+  (cytosol)
   Genes: SAG0059_RS118955 or SAG0059_RS113750

59. 8-methyl-nonanoyl-ACPmalonyl-[acyl-carrier-protein] C-acyltransferase (decarboxylating), EC 2.3.1.41
   8-methyl-nonanoyl-ACP + H+ + Malonyl-[acyl-carrier protein] → 10-methyl-3-oxo-undecanoyl-ACP + acyl carrier protein + CO2  (cytosol)
   Genes: (SAG0059_RS113715 or SAG0059_RS118960) and SAG0059_RS118935

60. 10-methyl-3-oxo-undecanoyl-ACPNADP+ oxidoreductase, EC 1.1.1.100
   10-methyl-3-oxo-undecanoyl-ACP + H+ + NADPH ⇌ 10-methyl-3-hydroxy-undecanoyl-ACP + NADP+  (cytosol)
   Genes: SAG0059_RS118955 or SAG0059_RS113750

61. 3-hydroxyacyl-CoA dehydratase (3-hydroxyisobutyryl-CoA), EC 4.2.1.17
   2-Methylprop-2-enoyl-CoA + H2O → (S)-3-Hydroxyisobutyryl-CoA  (cytosol)
   Genes: WP_000667370.1

62. 2-Methylprop-2-enoyl-CoA (2-Methylbut-2-enoyl-CoA), EC 4.2.1.17
   2-methylcrotonoyl-CoA(4-) + H2O ⇌ (2S,3S)-3-hydroxy-2-methylbutanoyl-CoA(4-)  (cytosol)
   Genes: WP_000667370.1

63. 3-hydroxyacyl-CoA dehydrogenase (2-Methylacetoacetyl-CoA), EC 1.1.1.35
   (2S,3S)-3-hydroxy-2-methylbutanoyl-CoA(4-) + NAD+ ⇌ 2-methylacetoacetyl-CoA(4-) + H+ + NADH  (cytosol)
   Genes: (unknown gene and SAG0059_RS118880) or SAG0059_RS118880

64. Fatty-Acid- Coenzyme A Ligase (Tetradecanoate), EC 6.2.1.3
   ATP + CoA + tetradecanoate (n-C14:0) → AMP + Diphosphate + Tetradecanoyl-CoA (n-C14:0CoA)  (cytosol)
   Genes: SAG0059_RS112455 or WP_000894041.1

65. C160 Fatty Acid Activation, EC 6.2.1.3
   ATP + CoA + Hexadecanoate (n-C16:0) → AMP + Palmitoyl-CoA (n-C16:0CoA) + Diphosphate  (cytosol)
   Genes: SAG0059_RS112455 or WP_000894041.1

66. Fatty-Acid- Coenzyme A Ligase (Hexadecenoate)
   ATP + CoA + Hexadecenoate (n-C16:1) ⇌ AMP + Hexadecenoyl-CoA (n-C16:1CoA) + Diphosphate  (cytosol)
   Genes: SAG0059_RS112455 or WP_000894041.1

67. C180 Fatty Acid Activation, EC 6.2.1.3
   ATP + CoA + octadecanoate (n-C18:0) → AMP + Diphosphate + Stearoyl-CoA (n-C18:0CoA)  (cytosol)
   Genes: SAG0059_RS112455 or WP_000894041.1

68. C181 Fatty Acid Activation, EC 6.2.1.3
   ATP + CoA + octadecenoate (n-C18:1) → AMP + Octadecenoyl-CoA (n-C18:1CoA) + Diphosphate  (cytosol)
   Genes: SAG0059_RS112455 or WP_000894041.1

69. fatty-acid--CoA ligase (ANTEISO15), EC 6.2.1.3
   ATP + CoA + Fatty acid (Anteiso-C15:0) ⇌ fa4coa,Anteiso-C15:0 CoA Anteisopentadecanoyl-CoA + AMP + Diphosphate  (cytosol)
   Genes: SAG0059_RS112455 or WP_000894041.1

70. fatty-acid--CoA ligase (ANTEISO17), EC 6.2.1.3
   ATP + CoA + Fatty acid (Anteiso-C17:0) ⇌ fa12coa,Anteiso-C17:0 CoA Anteisoheptadecanoyl-CoA + AMP + Diphosphate  (cytosol)
   Genes: SAG0059_RS112455 or WP_000894041.1

71. fatty-acid--CoA ligase (ISO14), EC 6.2.1.3
   ATP + CoA + Fatty acid (Iso-C14:0) ⇌ AMP + fa1coa,Iso-C14:0 CoA Isotetradecanoyl-CoA + Diphosphate  (cytosol)
   Genes: SAG0059_RS112455 or WP_000894041.1

72. fatty-acid--CoA ligase (ISO15), EC 6.2.1.3
   ATP + CoA + Fatty acid (Iso-C15:0) ⇌ AMP + fa3coa,Iso-C15:0 CoA Isopentadecanoyl-CoA + Diphosphate  (cytosol)
   Genes: SAG0059_RS112455 or WP_000894041.1

73. fatty-acid--CoA ligase (ISO16), EC 6.2.1.3
   ATP + CoA + Fatty acid (iso-C16:0) ⇌ AMP + fa6coa,Iso-C16:0 CoA Isohexadecanoyl-CoA + Diphosphate  (cytosol)
   Genes: SAG0059_RS112455 or WP_000894041.1

74. fatty-acid--CoA ligase (ISO17), EC 6.2.1.3
   ATP + CoA + Fatty acid (Iso-C17:0) ⇌ AMP + fa11coa, Iso-C17:0 CoA Isoheptadecanoyl-CoA + Diphosphate  (cytosol)
   Genes: WP_000894041.1 or SAG0059_RS112455

75. 3-hydroxyacyl-CoA dehydrogenase (acetoacetyl-CoA), EC 1.1.1.35
   Acetoacetyl-CoA + H+ + NADH ⇌ (S)-3-hydroxybutanoyl-CoA(4-) + NAD+  (cytosol)
   Genes: (SAG0059_RS118880 and unknown gene) or SAG0059_RS118880

76. 3-hydroxyacyl-CoA dehydratase (3-hydroxybutanoyl-CoA), EC 4.2.1.17
   (S)-3-hydroxybutanoyl-CoA(4-) ⇌ crotonoyl-CoA(4-) + H2O  (cytosol)
   Genes: WP_000667370.1

77. 3-hydroxyacyl-CoA dehydrogenase (3-oxohexanoyl-CoA), EC 1.1.1.35
   3-Oxohexanoyl-CoA + H+ + NADH ⇌ (S)-3-Hydroxyhexanoyl-CoA + NAD+  (cytosol)
   Genes: (SAG0059_RS118880 and unknown gene) or SAG0059_RS118880

78. 3-hydroxyacyl-CoA dehydrogenase (3-oxooctanoyl-CoA), EC 1.1.1.35
   3-Oxooctanoyl-CoA + H+ + NADH ⇌ (S)-3-Hydroxyoctanoyl-CoA + NAD+  (cytosol)
   Genes: (unknown gene and SAG0059_RS118880) or SAG0059_RS118880

79. 3-hydroxyacyl-CoA dehydratase (3-hydroxyoctanoyl-CoA), EC 4.2.1.17
   (S)-3-Hydroxyoctanoyl-CoA ⇌ H2O + trans-Oct-2-enoyl-CoA  (cytosol)
   Genes: WP_000667370.1

80. 3-hydroxyacyl-CoA dehydrogenase (3-oxodecanoyl-CoA), EC 1.1.1.35
   3-Oxodecanoyl-CoA + H+ + NADH ⇌ (S)-3-Hydroxydecanoyl-CoA + NAD+  (cytosol)
   Genes: (SAG0059_RS118880 and unknown gene) or SAG0059_RS118880

81. 3-hydroxyacyl-CoA dehydratase (3-hydroxydecanoyl-CoA), EC 4.2.1.17
   (S)-3-Hydroxydecanoyl-CoA ⇌ trans-Dec-2-enoyl-CoA + H2O  (cytosol)
   Genes: WP_000667370.1

82. 3-hydroxyacyl-CoA dehydrogenase (3-oxododecanoyl-CoA), EC 1.1.1.35
   3-Oxododecanoyl-CoA + H+ + NADH ⇌ (S)-3-Hydroxydodecanoyl-CoA + NAD+  (cytosol)
   Genes: (unknown gene and SAG0059_RS118880) or SAG0059_RS118880

83. 3-hydroxyacyl-CoA dehydratase (3-hydroxydodecanoyl-CoA), EC 4.2.1.17
   (S)-3-Hydroxydodecanoyl-CoA ⇌ trans-Dodec-2-enoyl-CoA + H2O  (cytosol)
   Genes: WP_000667370.1

84. 3-hydroxyacyl-CoA dehydrogenase (3-oxotetradecanoyl-CoA), EC 1.1.1.35
   3-Oxotetradecanoyl-CoA + H+ + NADH ⇌ (S)-3-Hydroxytetradecanoyl-CoA + NAD+  (cytosol)
   Genes: (SAG0059_RS118880 and unknown gene) or SAG0059_RS118880

85. 3-hydroxyacyl-CoA dehydratase (3-hydroxytetradecanoyl-CoA), EC 4.2.1.17
   (S)-3-Hydroxytetradecanoyl-CoA ⇌ H2O + trans-Tetradec-2-enoyl-CoA  (cytosol)
   Genes: WP_000667370.1

86. 3-hydroxyacyl-CoA dehydrogenase (3-oxohexadecanoyl-CoA), EC 1.1.1.35
   3-oxopalmitoyl-CoA(4-) + H+ + NADH ⇌ (S)-3-Hydroxyhexadecanoyl-CoA + NAD+  (cytosol)
   Genes: (SAG0059_RS118880 and unknown gene) or SAG0059_RS118880

87. 3-hydroxyacyl-CoA dehydratase (3-hydroxyhexadecanoyl-CoA), EC 4.2.1.17
   (S)-3-Hydroxyhexadecanoyl-CoA ⇌ H2O + trans-Hexadec-2-enoyl-CoA  (cytosol)
   Genes: WP_000667370.1

88. 3-hydroxyadipyl-CoA dehydrogenase (NADH), EC 1.1.1.35
   (3S)-3-Hydroxyadipyl-CoA + NAD+ → H+ + NADH + 3-Oxoadipyl-CoA  (cytosol)
   Genes: (unknown gene and SAG0059_RS118880) or SAG0059_RS118880

89. beta-ketoacyl-ACP synthase, EC 2.3.1.41
   Acetyl-ACP + H+ + Malonyl-[acyl-carrier protein] → acyl carrier protein + Acetoacetyl-ACP + CO2  (cytosol)
   Genes: (SAG0059_RS118960 or SAG0059_RS113715) and SAG0059_RS118935

90. 3-oxoacyl-[acyl-carrier-protein] reductase (n-C4:0), EC 1.1.1.100
   Acetoacetyl-ACP + H+ + NADPH ⇌ (3R)-3-Hydroxyacyl-[acyl-carrier protein] + NADP+  (cytosol)
   Genes: SAG0059_RS113750 or SAG0059_RS118955

91. 3-hydroxyacyl-[acyl-carrier-protein] dehydratase (n-C4:0), EC 4.2.1.59
   (3R)-3-Hydroxyacyl-[acyl-carrier protein] → But-2-enoyl-[acyl-carrier protein] + H2O  (cytosol)

92. enoyl-[acyl-carrier-protein] reductase (NADH) (n-C4:0), EC 1.3.1.9
   But-2-enoyl-[acyl-carrier protein] + H+ + NADH → Butyryl-ACP (n-C4:0ACP) + NAD+  (cytosol)

93. 3-oxoacyl-[acyl-carrier-protein] synthase (n-C6:0), EC 2.3.1.41
   Butyryl-ACP (n-C4:0ACP) + H+ + Malonyl-[acyl-carrier protein] → 3-Oxohexanoyl-[acyl-carrier protein] + acyl carrier protein + CO2  (cytosol)
   Genes: (SAG0059_RS113715 or SAG0059_RS118960) and SAG0059_RS118935

94. 3-oxoacyl-[acyl-carrier-protein] reductase (n-C6:0), EC 1.1.1.100
   3-Oxohexanoyl-[acyl-carrier protein] + H+ + NADPH ⇌ (R)-3-Hydroxyhexanoyl-[acyl-carrier protein] + NADP+  (cytosol)
   Genes: SAG0059_RS118955 or SAG0059_RS113750

95. 3-hydroxyacyl-[acyl-carrier-protein] dehydratase (n-C6:0), EC 4.2.1.59
   (R)-3-Hydroxyhexanoyl-[acyl-carrier protein] → H2O + trans-Hex-2-enoyl-[acyl-carrier protein]  (cytosol)

96. enoyl-[acyl-carrier-protein] reductase (NADH) (n-C6:0), EC 1.3.1.9
   H+ + NADH + trans-Hex-2-enoyl-[acyl-carrier protein] → Hexanoyl-ACP (n-C6:0ACP) + NAD+  (cytosol)

97. 3-oxoacyl-[acyl-carrier-protein] synthase (n-C8:0), EC 2.3.1.41
   H+ + Hexanoyl-ACP (n-C6:0ACP) + Malonyl-[acyl-carrier protein] → 3-Oxooctanoyl-[acyl-carrier protein] + acyl carrier protein + CO2  (cytosol)
   Genes: SAG0059_RS118935 and (SAG0059_RS118960 or SAG0059_RS113715)

98. 3-oxoacyl-[acyl-carrier-protein] reductase (n-C8:0), EC 1.1.1.100
   3-Oxooctanoyl-[acyl-carrier protein] + H+ + NADPH ⇌ (R)-3-Hydroxyoctanoyl-[acyl-carrier protein] + NADP+  (cytosol)
   Genes: SAG0059_RS118955 or SAG0059_RS113750

99. 3-hydroxyacyl-[acyl-carrier-protein] dehydratase (n-C8:0), EC 4.2.1.59
   (R)-3-Hydroxyoctanoyl-[acyl-carrier protein] → H2O + trans-Oct-2-enoyl-[acyl-carrier protein]  (cytosol)

100. enoyl-[acyl-carrier-protein] reductase (NADH) (n-C8:0), EC 1.3.1.9
   H+ + NADH + trans-Oct-2-enoyl-[acyl-carrier protein] → NAD+ + Octanoyl-ACP (n-C8:0ACP)  (cytosol)

101. 3-oxoacyl-[acyl-carrier-protein] synthase (n-C10:0), EC 2.3.1.41
   H+ + Malonyl-[acyl-carrier protein] + Octanoyl-ACP (n-C8:0ACP) → 3-Oxodecanoyl-[acyl-carrier protein] + acyl carrier protein + CO2  (cytosol)
   Genes: (SAG0059_RS118960 or SAG0059_RS113715) and SAG0059_RS118935

102. 3-oxoacyl-[acyl-carrier-protein] reductase (n-C10:0), EC 1.1.1.100
   3-Oxodecanoyl-[acyl-carrier protein] + H+ + NADPH ⇌ (R)-3-Hydroxydecanoyl-[acyl-carrier protein] + NADP+  (cytosol)
   Genes: SAG0059_RS118955 or SAG0059_RS113750

103. 3-hydroxyacyl-[acyl-carrier-protein] dehydratase (n-C10:0), EC 4.2.1.59
   (R)-3-Hydroxydecanoyl-[acyl-carrier protein] → H2O + trans-Dec-2-enoyl-[acyl-carrier protein]  (cytosol)

104. enoyl-[acyl-carrier-protein] reductase (NADH) (n-C10:0), EC 1.3.1.9
   H+ + NADH + trans-Dec-2-enoyl-[acyl-carrier protein] → Decanoyl-ACP (n-C10:0ACP) + NAD+  (cytosol)

105. 3-oxoacyl-[acyl-carrier-protein] synthase (n-C12:0), EC 2.3.1.41
   Decanoyl-ACP (n-C10:0ACP) + H+ + Malonyl-[acyl-carrier protein] → 3-Oxododecanoyl-[acyl-carrier protein] + acyl carrier protein + CO2  (cytosol)
   Genes: (SAG0059_RS113715 or SAG0059_RS118960) and SAG0059_RS118935

106. 3-oxoacyl-[acyl-carrier-protein] reductase (n-C12:0), EC 1.1.1.100
   3-Oxododecanoyl-[acyl-carrier protein] + H+ + NADPH ⇌ (R)-3-Hydroxydodecanoyl-[acyl-carrier protein] + NADP+  (cytosol)
   Genes: SAG0059_RS113750 or SAG0059_RS118955

107. 3-hydroxyacyl-[acyl-carrier-protein] dehydratase (n-C12:0), EC 4.2.1.59
   (R)-3-Hydroxydodecanoyl-[acyl-carrier protein] → H2O + trans-Dodec-2-enoyl-[acyl-carrier protein]  (cytosol)

108. enoyl-[acyl-carrier-protein] reductase (NADH) (n-C12:0), EC 1.3.1.9
   H+ + NADH + trans-Dodec-2-enoyl-[acyl-carrier protein] → Dodecanoyl-ACP (n-C12:0ACP) + NAD+  (cytosol)

109. 3-oxoacyl-[acyl-carrier-protein] synthase (n-C14:0), EC 2.3.1.41
   Dodecanoyl-ACP (n-C12:0ACP) + H+ + Malonyl-[acyl-carrier protein] → 3-Oxotetradecanoyl-[acyl-carrier protein] + acyl carrier protein + CO2  (cytosol)
   Genes: (SAG0059_RS113715 or SAG0059_RS118960) and SAG0059_RS118935

110. 3-oxoacyl-[acyl-carrier-protein] reductase (n-C14:0), EC 1.1.1.100
   3-Oxotetradecanoyl-[acyl-carrier protein] + H+ + NADPH ⇌ (R)-3-Hydroxytetradecanoyl-[acyl-carrier protein] + NADP+  (cytosol)
   Genes: SAG0059_RS118955 or SAG0059_RS113750

111. 3-hydroxyacyl-[acyl-carrier-protein] dehydratase (n-C14:0), EC 4.2.1.59
   (R)-3-Hydroxytetradecanoyl-[acyl-carrier protein] → H2O + trans-Tetradec-2-enoyl-[acyl-carrier protein]  (cytosol)

112. enoyl-[acyl-carrier-protein] reductase (NADH) (n-C14:0), EC 1.3.1.9
   H+ + NADH + trans-Tetradec-2-enoyl-[acyl-carrier protein] → Myristoyl-ACP (n-C14:0ACP) + NAD+  (cytosol)

113. 3-oxoacyl-[acyl-carrier-protein] synthase (n-C16:0), EC 2.3.1.41
   H+ + Malonyl-[acyl-carrier protein] + Myristoyl-ACP (n-C14:0ACP) → 3-Oxohexadecanoyl-[acyl-carrier protein] + acyl carrier protein + CO2  (cytosol)
   Genes: SAG0059_RS118935 and (SAG0059_RS118960 or SAG0059_RS113715)

114. 3-oxoacyl-[acyl-carrier-protein] reductase (n-C16:0), EC 1.1.1.100
   3-Oxohexadecanoyl-[acyl-carrier protein] + H+ + NADPH ⇌ R-3-hydroxypalmitoyl-[acyl-carrier protein] + NADP+  (cytosol)
   Genes: SAG0059_RS118955 or SAG0059_RS113750

115. 3-hydroxyacyl-[acyl-carrier-protein] dehydratase (n-C16:0), EC 4.2.1.59
   R-3-hydroxypalmitoyl-[acyl-carrier protein] → H2O + trans-Hexadec-2-enoyl-[acyl-carrier protein]  (cytosol)

116. enoyl-[acyl-carrier-protein] reductase (NADH) (n-C16:0), EC 1.3.1.9
   H+ + NADH + trans-Hexadec-2-enoyl-[acyl-carrier protein] → NAD+ + Palmitoyl-ACP (n-C16:0ACP)  (cytosol)

117. 3-oxoacyl-[acyl-carrier-protein] synthase (n-C18:0), EC 2.3.1.41
   H+ + Malonyl-[acyl-carrier protein] + Palmitoyl-ACP (n-C16:0ACP) → 3-Oxooctadecanoyl-[acyl-carrier protein] + acyl carrier protein + CO2  (cytosol)
   Genes: (SAG0059_RS118960 or SAG0059_RS113715) and SAG0059_RS118935

118. 3-oxoacyl-[acyl-carrier-protein] reductase (n-C18:0), EC 1.1.1.100
   3-Oxooctadecanoyl-[acyl-carrier protein] + H+ + NADPH ⇌ (R)-3-Hydroxyoctadecanoyl-[acyl-carrier protein] + NADP+  (cytosol)
   Genes: SAG0059_RS118955 or SAG0059_RS113750

119. 3-hydroxyacyl-[acyl-carrier-protein] dehydratase (n-C18:0), EC 4.2.1.59
   (R)-3-Hydroxyoctadecanoyl-[acyl-carrier protein] → H2O + trans-octadec-2-enoyl-[acyl-carrier protein]  (cytosol)

120. enoyl-[acyl-carrier-protein] reductase (NADH) (n-C18:0), EC 1.3.1.9
   H+ + NADH + trans-octadec-2-enoyl-[acyl-carrier protein] → NAD+ + Octadecanoyl-ACP (n-C18:0ACP)  (cytosol)